Escherichia coli str. K-12 substr. MG1655 (BT287/gem_fork): Citric Acid Cycle
Organism: Escherichia coli
14 reactions and 22 genes.

1. Fumarate reductase, EC 1.3.99.1
   2-Demethylmenaquinol 8 + Fumarate → 2-Demethylmenaquinone 8 + Succinate  (cytosol)
   Genes: frdB and frdC and frdD and frdA

2. Succinyl-CoA synthetase (ADP-forming), EC 6.2.1.5
   ATP + CoA + Succinate ⇌ ADP + Phosphate + Succinyl-CoA  (cytosol)
   Genes: sucD and sucC

3. Fumarase, EC 4.2.1.2
   Fumarate + H2O ⇌ L-Malate  (cytosol)
   Genes: fumB or fumA or fumC

4. Malate dehydrogenase, EC 1.1.1.299, 1.1.1.37
   L-Malate + NAD+ ⇌ H+ + NADH + Oxaloacetate  (cytosol)
   Genes: mdh

5. Citrate synthase, EC 2.3.3.1, 2.3.3.16, 2.3.3.3
   Acetyl-CoA + H2O + Oxaloacetate → Citrate + CoA + H+  (cytosol)
   Genes: gltA

6. Citrate lyase, EC 4.1.3.6
   Citrate → Acetate + Oxaloacetate  (cytosol)
   Genes: citX and citF and citD and citE

7. Aconitase (half-reaction A, Citrate hydro-lyase), EC 4.2.1.3
   Citrate ⇌ Cis-Aconitate + H2O  (cytosol)
   Genes: acnB or acnA

8. Aconitase (half-reaction B, Isocitrate hydro-lyase), EC 4.2.1.3
   Cis-Aconitate + H2O ⇌ Isocitrate  (cytosol)
   Genes: acnB or acnA

9. Isocitrate dehydrogenase (NADP), EC 1.1.1.42
   Isocitrate + NADP+ ⇌ 2-Oxoglutarate + CO2 + NADPH  (cytosol)
   Genes: icd

10. 2-Oxogluterate dehydrogenase, EC 1.2.1.52, 1.2.4.2, 1.8.1.4
   2-Oxoglutarate + CoA + NAD+ → CO2 + NADH + Succinyl-CoA  (cytosol)
   Genes: lpd and sucB and sucA

11. Malate dehydrogenase (menaquinone 8 as acceptor)
   L-Malate + Menaquinone 8 → Menaquinol 8 + Oxaloacetate  (cytosol)
   Genes: mqo

12. Fumarate reductase
   Fumarate + Menaquinol 8 → Menaquinone 8 + Succinate  (cytosol)
   Genes: frdB and frdC and frdD and frdA

13. Malate dehydrogenase (ubiquinone 8 as acceptor)
   L-Malate + Ubiquinone-8 → Oxaloacetate + Ubiquinol-8  (cytosol)
   Genes: mqo

14. Malate oxidase, EC 1.1.5.4
   L-Malate + O2 → Hydrogen peroxide + Oxaloacetate  (cytosol)